Path2Models BMID000000140644: Fatty acid degradation
Organism: Alcanivorax borkumensis (strain SK2 / ATCC 700651 / DSM 11573)
38 reactions and 57 genes.
The model assigns no subsystems; reactions are grouped by the KEGG pathway of their KEGG reaction, so a group may be only a fragment of its pathway. Arrows are two-way because the pipeline did not curate directions.

1. Palmitoyl-CoA:oxygen 2-oxidoreductase, EC 1.3.3.6, 1.3.8.7, 1.3.8.8, 1.3.8.9, 1.3.99.-, 1.3.99.13, 1.3.99.3
   H(+) + palmitoyl-CoA + FAD <=> H(+) + FADH2 + (E)-hexadec-2-enoyl-CoA  (intracellular)
   Genes: ABO_1121 or ABO_2453 or ABO_0571 or ABO_0957 or ABO_1264 or ABO_1702 or ABO_1772 or ABO_2533 or ABO_2662

2. (S)-3-Hydroxyhexadecanoyl-CoA hydro-lyase, EC 4.2.1.17, 4.2.1.74
   H2O + (E)-hexadec-2-enoyl-CoA <=> (S)-3-hydroxypalmitoyl-CoA  (intracellular)
   Genes: ABO_0148 or ABO_1566 or ABO_1652

3. (S)-3-Hydroxyhexadecanoyl-CoA:NAD+ oxidoreductase, EC 1.1.1.211, 1.1.1.35
   H(+) + NADH(2-) + 3-oxopalmitoyl-CoA(4-) <=> NAD(+) + (S)-3-hydroxypalmitoyl-CoA  (intracellular)
   Genes: ABO_1566 or ABO_1652

4. (S)-3-Hydroxybutanoyl-CoA:NAD+ oxidoreductase, EC 1.1.1.157, 1.1.1.211, 1.1.1.35
   H(+) + NADH(2-) + acetoacetyl-CoA(4-) <=> (S)-3-hydroxybutanoyl-CoA(4-) + NAD(+)  (intracellular)
   Genes: ABO_1566 or ABO_1652

5. (S)-3-Hydroxybutanoyl-CoA hydro-lyase, EC 4.2.1.-, 4.2.1.116, 4.2.1.17, 4.2.1.55
   H2O + crotonoyl-CoA(4-) <=> (S)-3-hydroxybutanoyl-CoA(4-)  (intracellular)
   Genes: ABO_0148 or ABO_1566 or ABO_1652 or MetaCyc_GHRI_1692_MONOMER

6. (S)-3-Hydroxybutanoyl-CoA 3-epimerase, EC 5.1.2.3
   (R)-3-hydroxybutanoyl-CoA(4-) <=> (S)-3-hydroxybutanoyl-CoA(4-)  (intracellular)
   Genes: ABO_1566 or ABO_1652

7. (S)-hydroxyhexanoyl-CoA:NAD+ oxidoreductase, EC 1.1.1.211, 1.1.1.35
   H(+) + NADH(2-) + 3-oxohexanoyl-CoA <=> (S)-3-hydroxyhexanoyl-CoA + NAD(+)  (intracellular)
   Genes: ABO_1566 or ABO_1652

8. (S)-Hydroxyhexanoyl-CoA hydro-lyase, EC 4.2.1.-, 4.2.1.17, 4.2.1.74
   H2O + trans-hex-2-enoyl-CoA <=> (S)-3-hydroxyhexanoyl-CoA  (intracellular)
   Genes: ABO_0148 or ABO_1566 or ABO_1652

9. (S)-hydroxyoctanoyl-CoA:NAD+ oxidoreductase, EC 1.1.1.211, 1.1.1.35
   H(+) + NADH(2-) + 3-oxooctanoyl-CoA <=> (S)-3-hydroxyoctanoyl-CoA + NAD(+)  (intracellular)
   Genes: ABO_1566 or ABO_1652

10. (S)-Hydroxyoctanoyl-CoA hydro-lyase, EC 4.2.1.17, 4.2.1.74
   H2O + trans-oct-2-enoyl-CoA <=> (S)-3-hydroxyoctanoyl-CoA  (intracellular)
   Genes: ABO_0148 or ABO_1566 or ABO_1652

11. (S)-hydroxydecanoyl-CoA:NAD+ oxidoreductase, EC 1.1.1.211, 1.1.1.35
   H(+) + NADH(2-) + 3-oxodecanoyl-CoA <=> (S)-3-hydroxydecanoyl-CoA + NAD(+)  (intracellular)
   Genes: ABO_1566 or ABO_1652

12. (S)-Hydroxydecanoyl-CoA hydro-lyase, EC 4.2.1.17, 4.2.1.74
   H2O + trans-dec-2-enoyl-CoA <=> (S)-3-hydroxydecanoyl-CoA  (intracellular)
   Genes: ABO_0148 or ABO_1566 or ABO_1652 or MetaCyc_GHRI_148_MONOMER or MetaCyc_GHRI_543_MONOMER or MetaCyc_GHRI_1012_MONOMER or MetaCyc_GHRI_1269_MONOMER or MetaCyc_GHRI_1685_MONOMER or MetaCyc_GHRI_2490_MONOMER or MetaCyc_GHRI_2607_MONOMER

13. rubredoxin:NAD+ oxidoreductase, EC 1.18.1.1, 1.18.1.3, 1.18.1.4
   H(+) + 2 a reduced rubredoxin + NAD(+) <=> NADH(2-) + 2 an oxidized rubredoxin  (intracellular)
   Genes: ABO_0162 or ABO_0203 or MetaCyc_GHRI_162_MONOMER

14. Alkane,reduced-rubredoxin:oxygen 1-oxidoreductase, EC 1.14.15.3
   A + dioxygen + a reduced rubredoxin <=> H2O + an oxidized rubredoxin + a primary alcohol  (intracellular)
   Genes: ABO_0122 or ABO_2707

15. Fatty acid,reduced rubredoxin:oxygen oxidoreductase (omega-hydroxylating), EC 1.14.15.3
   H2O + an oxidized rubredoxin + omega-hydroxy fatty acid <=> dioxygen + a reduced rubredoxin + fatty acid anion  (intracellular)
   Genes: ABO_0122 or ABO_2707

16. Aldehyde:NAD+ oxidoreductase, EC 1.2.1.3, 1.2.1.5
   H2O + aldehyde + NAD(+) <=> 2 H(+) + NADH(2-) + fatty acid anion  (intracellular)
   Genes: ABO_0962 or ABO_2709 or MetaCyc_GHRI_87_MONOMER or MetaCyc_GHRI_987_MONOMER or MetaCyc_GHRI_2760_MONOMER

17. Fatty acid,reduced-flavoprotein:oxygen oxidoreductase (omega-hydroxylating), EC 1.14.15.3
   H2O + an oxidized flavoprotein + omega-hydroxy fatty acid <=> a reduced flavoprotein + dioxygen + fatty acid anion  (intracellular)
   Genes: ABO_0122 or ABO_2707

18. (S)-3-hydroxydodecanoyl-CoA:NAD+ oxidoreductase, EC 1.1.1.211, 1.1.1.35
   H(+) + NADH(2-) + 3-oxolauroyl-CoA <=> (S)-3-hydroxylauroyl-CoA + NAD(+)  (intracellular)
   Genes: ABO_1566 or ABO_1652

19. (S)-3-Hydroxydodecanoyl-CoA hydro-lyase, EC 4.2.1.17, 4.2.1.74
   H2O + trans-dodec-2-enoyl-CoA(4-) <=> (S)-3-hydroxylauroyl-CoA  (intracellular)
   Genes: ABO_0148 or ABO_1566 or ABO_1652

20. primary_alcohol:NAD+ oxidoreductase, EC 1.1.1.1, 1.1.1.71
   H(+) + NADH(2-) + aldehyde <=> NAD(+) + a primary alcohol  (intracellular)
   Genes: ABO_0061 or ABO_0117 or ABO_0817 or ABO_1231 or ABO_1352 or ABO_2483 or MetaCyc_GHRI_202_MONOMER or MetaCyc_GHRI_910_MONOMER or MetaCyc_GHRI_2761_MONOMER or MetaCyc_GHRI_61_MONOMER or MetaCyc_GHRI_117_MONOMER or MetaCyc_GHRI_837_MONOMER or MetaCyc_GHRI_1262_MONOMER or MetaCyc_GHRI_1387_MONOMER or MetaCyc_GHRI_2469_MONOMER or MetaCyc_GHRI_2533_MONOMER

21. (S)-3-Hydroxytetradecanoyl-CoA:NAD+ oxidoreductase, EC 1.1.1.211, 1.1.1.35
   H(+) + NADH(2-) + 3-oxotetradecanoyl-CoA <=> (S)-3-hydroxytetradecanoyl-CoA + NAD(+)  (intracellular)
   Genes: ABO_1566 or ABO_1652

22. (S)-3-Hydroxytetradecanoyl-CoA hydro-lyase, EC 4.2.1.17, 4.2.1.74
   H2O + trans-tetradec-2-enoyl-CoA <=> (S)-3-hydroxytetradecanoyl-CoA  (intracellular)
   Genes: ABO_0148 or ABO_1566 or ABO_1652

23. Decanoyl-CoA:(acceptor) 2,3-oxidoreductase, EC 1.3.3.6, 1.3.8.7, 1.3.8.8, 1.3.99.-, 1.3.99.13, 1.3.99.3
   H(+) + FADH2 + trans-dec-2-enoyl-CoA <=> H(+) + decanoyl-CoA + FAD  (intracellular)
   Genes: ABO_1121 or ABO_2453 or ABO_0571 or ABO_0957 or ABO_1264 or ABO_1702 or ABO_1772 or ABO_2533 or ABO_2662

24. Decanoyl-CoA:acetyl-CoA C-acyltransferase, EC 2.3.1.155, 2.3.1.16, 2.3.1.9
   CoA + 3-oxolauroyl-CoA <=> acetyl-CoA(4-) + decanoyl-CoA  (intracellular)
   Genes: ABO_0253 or ABO_1653 or ABO_2452

25. butanoyl-CoA:acetyl-CoA C-butanoyltransferase, EC 2.3.1.155, 2.3.1.16, 2.3.1.9
   CoA + 3-oxohexanoyl-CoA <=> acetyl-CoA(4-) + butanoyl-CoA  (intracellular)
   Genes: ABO_0648 or ABO_0983 or ABO_1567 or ABO_1712 or ABO_0253 or ABO_1653 or ABO_2452

26. Hexanoyl-CoA:acetyl-CoA C-acyltransferase, EC 2.3.1.155, 2.3.1.16, 2.3.1.9
   CoA + 3-oxooctanoyl-CoA <=> acetyl-CoA(4-) + hexanoyl-CoA  (intracellular)
   Genes: ABO_0253 or ABO_1653 or ABO_2452

27. Octanoyl-CoA:acetyl-CoA C-acyltransferase, EC 2.3.1.155, 2.3.1.16, 2.3.1.9
   CoA + 3-oxodecanoyl-CoA <=> acetyl-CoA(4-) + octanoyl-CoA(4-)  (intracellular)
   Genes: ABO_0253 or ABO_1653 or ABO_2452

28. Lauroyl-CoA:acetyl-CoA C-acyltransferase, EC 2.3.1.155, 2.3.1.16, 2.3.1.9
   CoA + 3-oxotetradecanoyl-CoA <=> acetyl-CoA(4-) + lauroyl-CoA(4-)  (intracellular)
   Genes: ABO_0253 or ABO_1653 or ABO_2452

29. myristoyl-CoA:acetylCoA C-myristoyltransferase, EC 2.3.1.155, 2.3.1.16, 2.3.1.9
   CoA + 3-oxopalmitoyl-CoA(4-) <=> acetyl-CoA(4-) + myristoyl-CoA(4-)  (intracellular)
   Genes: ABO_0253 or ABO_1653 or ABO_2452

30. Acetyl-CoA:acetyl-CoA C-acetyltransferase, EC 2.3.1.16, 2.3.1.9
   CoA + acetoacetyl-CoA(4-) <=> 2 acetyl-CoA(4-)  (intracellular)
   Genes: ABO_0648 or ABO_0983 or ABO_1567 or ABO_1712

31. Tetradecanoyl-CoA:(acceptor) 2,3-oxidoreductase, EC 1.3.3.6, 1.3.8.7, 1.3.8.8, 1.3.8.9, 1.3.99.-, 1.3.99.13, 1.3.99.3
   H(+) + myristoyl-CoA(4-) + FAD <=> H(+) + FADH2 + trans-tetradec-2-enoyl-CoA  (intracellular)
   Genes: ABO_1121 or ABO_2453 or ABO_0571 or ABO_0957 or ABO_1264 or ABO_1702 or ABO_1772 or ABO_2533 or ABO_2662

32. Lauroyl-CoA:(acceptor) 2,3-oxidoreductase, EC 1.3.3.6, 1.3.8.7, 1.3.8.8, 1.3.99.-, 1.3.99.13, 1.3.99.3
   H(+) + lauroyl-CoA(4-) + FAD <=> H(+) + FADH2 + trans-dodec-2-enoyl-CoA(4-)  (intracellular)
   Genes: ABO_1121 or ABO_2453 or ABO_0571 or ABO_0957 or ABO_1264 or ABO_1702 or ABO_1772 or ABO_2533 or ABO_2662

33. Octanoyl-CoA:oxygen 2-oxidoreductase, EC 1.3.3.6, 1.3.8.7, 1.3.8.8, 1.3.99.-, 1.3.99.13, 1.3.99.3
   H(+) + octanoyl-CoA(4-) + FAD <=> H(+) + FADH2 + trans-oct-2-enoyl-CoA  (intracellular)
   Genes: ABO_1121 or ABO_2453 or ABO_0571 or ABO_0957 or ABO_1264 or ABO_1702 or ABO_1772 or ABO_2533 or ABO_2662

34. Hexanoyl-CoA:(acceptor) 2,3-oxidoreductase, EC 1.3.3.6, 1.3.8.1, 1.3.8.7, 1.3.8.8, 1.3.99.-, 1.3.99.13, 1.3.99.2, 1.3.99.3
   H(+) + FADH2 + trans-hex-2-enoyl-CoA <=> H(+) + hexanoyl-CoA + FAD  (intracellular)
   Genes: ABO_1121 or ABO_2453 or ABO_0833 or ABO_1918 or ABO_0571 or ABO_0957 or ABO_1264 or ABO_1702 or ABO_1772 or ABO_2533 or ABO_2662

35. Butanoyl-CoA:oxygen 2-oxidoreductase, EC 1.3.3.6, 1.3.8.1, 1.3.8.7, 1.3.99.-, 1.3.99.2, 1.3.99.3
   H(+) + crotonoyl-CoA(4-) + FADH2 <=> H(+) + butanoyl-CoA + FAD  (intracellular)
   Genes: ABO_1121 or ABO_2453 or ABO_0833 or ABO_1918 or ABO_0571 or ABO_0957 or ABO_1264 or ABO_1702 or ABO_1772 or ABO_2533 or ABO_2662

36. cis,cis-3,6-Dodecadienoyl-CoA delta3-cis-delta2-trans-isomerase, EC 5.3.3.8
   trans,cis-Lauro-2,6-dienoyl-CoA <=> cis,cis-3,6-Dodecadienoyl-CoA  (intracellular)
   Genes: ABO_1566 or ABO_1652

37. Glutaryl-CoA:(acceptor) 2,3-oxidoreductase (decarboxylating), EC 1.3.8.6, 1.3.99.7
   H(+) + CO(2) + crotonoyl-CoA(4-) + FADH2 <=> 2 H(+) + glutaryl-CoA(5-) + FAD  (intracellular)
   Genes: ABO_0984

38. Palmitate:CoA ligase (AMP-forming), EC 6.2.1.12, 6.2.1.3
   diphosphate(3-) + AMP + palmitoyl-CoA <=> palmitate + CoA + ATP  (intracellular)
   Genes: ABO_0184

Genes: ABO_1121, ABO_2453, ABO_0571, ABO_0957, ABO_1264, ABO_1702, ABO_1772, ABO_2533, ABO_2662, ABO_0833, ABO_1918, ABO_1566, ABO_1652, ABO_0148, MetaCyc_GHRI_1692_MONOMER, ABO_0648, ABO_0983, ABO_1567, ABO_1712, ABO_0253, ABO_1653, ABO_2452, MetaCyc_GHRI_148_MONOMER, MetaCyc_GHRI_543_MONOMER, MetaCyc_GHRI_1012_MONOMER, MetaCyc_GHRI_1269_MONOMER, MetaCyc_GHRI_1685_MONOMER, MetaCyc_GHRI_2490_MONOMER, MetaCyc_GHRI_2607_MONOMER, ABO_0122, ABO_2707, ABO_0162, ABO_0203, MetaCyc_GHRI_162_MONOMER, ABO_0061, ABO_0117, ABO_0817, ABO_1231, ABO_1352, ABO_2483, MetaCyc_GHRI_202_MONOMER, MetaCyc_GHRI_910_MONOMER, MetaCyc_GHRI_2761_MONOMER, MetaCyc_GHRI_61_MONOMER, MetaCyc_GHRI_117_MONOMER, MetaCyc_GHRI_837_MONOMER, MetaCyc_GHRI_1262_MONOMER, MetaCyc_GHRI_1387_MONOMER, MetaCyc_GHRI_2469_MONOMER, MetaCyc_GHRI_2533_MONOMER, ABO_0984, ABO_0962, ABO_2709, MetaCyc_GHRI_87_MONOMER, MetaCyc_GHRI_987_MONOMER, MetaCyc_GHRI_2760_MONOMER, ABO_0184